One subsystem of AOryzifermentans (Anna-cell/mimeco), a genome-scale metabolic model of an organism or community that the file does not name: 56 reactions and 6 genes.

reaction | equation | compartment | EC | gene rule | PMID
2,5-dioxopentanoate:NADP+ 5-oxidoreductase | H2O + NADP + 2,5-Dioxopentanoate <-> 2 H+ + 2-Oxoglutarate + NADPH | cytosol | 1.2.1.26 | WP_006116615.1 or WP_063353568.1 or WP_089178719.1 or WP_089179393.1 or WP_089179531.1 | -
Acetaldehyde:NAD+ oxidoreductase | H2O + NAD + Acetaldehyde -> 2 H+ + NADH + Acetate | cytosol | 1.2.1.3, 1.1.1.70 | WP_006116615.1 or WP_063353568.1 or WP_089179393.1 or WP_089179402.1 or WP_089179531.1 | -
3-aminopropanal:NAD+ oxidoreductase | 2 H+ + NADH + beta-Alanine <-> H2O + NAD + 3-Aminopropanal | cytosol | 1.2.1.19, 1.5.1.35 | WP_006116615.1 or WP_063353568.1 or WP_089179393.1 or WP_089179402.1 or WP_089179531.1 | -
Butanoate:CoA ligase (AMP-forming) | ATP + CoA + Butyrate -> PPi + H+ + AMP + Butyryl-CoA | cytosol | 6.2.1.3 | - | -
Palmitate:CoA ligase (AMP-forming) | ATP + CoA + Palmitate -> PPi + H+ + AMP + Palmitoyl-CoA | cytosol | 6.2.1.3 | - | -
D-Glyceraldehyde:NAD+ oxidoreductase | H2O + NAD + D-Glyceraldehyde -> 2 H+ + NADH + Glycerate | cytosol | 1.2.1.3, 1.1.1.70 | WP_006116615.1 or WP_063353568.1 or WP_089179393.1 or WP_089179531.1 | -
4-Aminobutyraldehyde:NAD+ oxidoreductase | H2O + NADP + 4-Aminobutanal -> 2 H+ + NADPH + GABA | cytosol | 1.2.1.3, 1.1.1.70 | WP_006116615.1 or WP_063353568.1 or WP_089179393.1 or WP_089179531.1 | -
4-aminobutanal:NAD+ 1-oxidoreductase | H2O + NAD + 4-Aminobutanal -> 2 H+ + NADH + GABA | cytosol | 1.2.1.19, 1.5.1.35 | WP_006116615.1 or WP_063353568.1 or WP_089179393.1 or WP_089179402.1 or WP_089179531.1 | -
Indole-3-acetaldehyde:NAD+ oxidoreductase | H2O + NAD + Indoleacetaldehyde <-> 2 H+ + NADH + Indoleacetate | cytosol | 1.2.1.3, 1.1.1.70 | WP_006116615.1 or WP_063353568.1 or WP_089179393.1 or WP_089179531.1 | -
2-Propyn-1-al:NAD+ oxidoreductase | H2O + NAD + 2-Propyn-1-al <-> 2 H+ + NADH + Propynoate | cytosol | 1.2.1.3, 1.1.1.70 | WP_006116615.1 or WP_063353568.1 or WP_089179393.1 or WP_089179531.1 | -
D-Glucuronolactone:NAD+ oxidoreductase | 2 H2O + NAD + Glucurone -> 3 H+ + NADH + D-Glucarate | cytosol | 1.2.1.3, 1.1.1.70 | WP_006116615.1 or WP_063353568.1 or WP_089179393.1 or WP_089179531.1 | -
4-Trimethylammoniobutanal:NAD+ 1-oxidoreductase | H2O + NAD + 4-Trimethylammoniobutanal <-> 2 H+ + NADH + gamma-butyrobetaine | cytosol | 1.2.1.47 | WP_006116615.1 or WP_063353568.1 or WP_089179393.1 or WP_089179402.1 or WP_089179531.1 | -
3,4-Dihydroxyphenylacetaldehyde:NAD+ oxidoreductase | H2O + NAD + Protocatechuatealdehyde <-> 2 H+ + NADH + Homoprotocatechuate | cytosol | 1.2.1.29 | WP_006116615.1 or WP_063353568.1 or WP_089179393.1 or WP_089179402.1 or WP_089179531.1 | -
(S)-Methylmalonate semialdehyde:NAD+ oxidoreductase | H2O + NAD + 3-Oxo-2-methylpropanoate <-> 2 H+ + NADH + Methylmalonate | cytosol | 1.2.1.3, 1.1.1.70 | WP_006116615.1 or WP_063353568.1 or WP_089179393.1 or WP_089179531.1 | -
Imidazole acetaldehyde:NAD+ oxidoreductase | H2O + NAD + Imidazole acetaldehyde <-> 2 H+ + NADH + 4-Imidazoleacetate | cytosol | 1.2.1.3, 1.1.1.70 | WP_006116615.1 or WP_063353568.1 or WP_089179393.1 or WP_089179531.1 | -
3alpha,7alpha-Dihydroxy-5beta-cholestan-26-al:NAD+ oxidoreductase | H2O + NAD + 3alpha,7alpha-Dihydroxy-5beta-cholestan-26-al <-> 2 H+ + NADH + 3alpha,7alpha-Dihydroxy-5beta-cholestanate | cytosol | 1.2.1.3, 1.1.1.70 | WP_006116615.1 or WP_063353568.1 or WP_089179393.1 or WP_089179531.1 | -
3,4-Dihydroxymandelaldehyde:NAD+ oxidoreductase | H2O + NAD + 3,4-Dihydroxymandelaldehyde <-> 2 H+ + NADH + Dihydroxymandelic acid | cytosol | 1.2.1.3, 1.1.1.70 | WP_006116615.1 or WP_063353568.1 or WP_089179393.1 or WP_089179402.1 or WP_089179531.1 | -
3-Methoxy-4-hydroxyphenylglycolaldehyde:NAD+ oxidoreductase | H2O + NAD + 3-Methoxy-4-hydroxyphenylglycolaldehyde <-> 2 H+ + NADH + Vanillylmandelic acid | cytosol | 1.2.1.3, 1.1.1.70 | WP_006116615.1 or WP_063353568.1 or WP_089179393.1 or WP_089179402.1 or WP_089179531.1 | -
5-Hydroxyindoleacetaldehyde:NAD+ oxidoreductase | H2O + NAD + 5-Hydroxyindoleacetaldehyde <-> 2 H+ + NADH + 5-Hydroxyindoleacetate | cytosol | 1.2.1.3, 1.1.1.70 | WP_006116615.1 or WP_063353568.1 or WP_089179393.1 or WP_089179531.1 | -
N4-Acetylaminobutanal:NAD+ oxidoreductase | H2O + NAD + N4-Acetylaminobutanal <-> 2 H+ + NADH + 4-Acetamidobutanoate | cytosol | 1.2.1.3, 1.1.1.70 | WP_006116615.1 or WP_063353568.1 or WP_089179393.1 or WP_089179531.1 | -
Chloroacetaldehyde:NAD+ oxidoreductase | H2O + NAD + 2-Chloroethanal <-> 2 H+ + NADH + Chloroacetic acid | cytosol | 1.2.1.3, 1.1.1.70 | WP_006116615.1 or WP_063353568.1 or WP_089179393.1 or WP_089179531.1 | -
Aldehyde:NAD+ oxidoreductase | H2O + NAD + Perillaldehyde <-> 2 H+ + NADH + Perillic acid | cytosol | 1.2.1.3, 1.1.1.70 | WP_006116615.1 or WP_063353568.1 or WP_089179393.1 or WP_089179531.1 | -
FACOAL140(ISO) | ATP + CoA + fa1 -> PPi + AMP + fa1coa | cytosol | 6.2.1.3 | - | -
FACOAL150(anteiso) | ATP + CoA + fa4 -> PPi + AMP + fa4coa | cytosol | 6.2.1.3 | - | -
FACOAL150(ISO) | ATP + CoA + fa3 -> PPi + AMP + fa3coa | cytosol | 6.2.1.3 | - | -
FACOAL160(ISO) | ATP + CoA + fa6 -> PPi + AMP + fa6coa | cytosol | 6.2.1.3 | - | -
FACOAL170(anteiso) | ATP + CoA + fa12 -> PPi + AMP + fa12coa | cytosol | 6.2.1.3 | - | -
FACOAL170(ISO) | ATP + CoA + fa11 -> PPi + AMP + fa11coa | cytosol | 6.2.1.3 | - | -
acyl-coenzyme A ligase | ATP + CoA + Myristic acid -> PPi + H+ + AMP + Myristoyl-CoA | cytosol | 6.2.1.3 | - | -
fatty-acid-CoA ligase (decanoate transport via vectoral Co-A coupling) | ATP [cytosol] + CoA [cytosol] + H+ [extracellular space] + Decanoate [extracellular space] -> PPi [cytosol] + 2 H+ [cytosol] + AMP [cytosol] + Decanoyl-CoA [cytosol] | several | 6.2.1.3 | - | -
fatty-acid-CoA ligase (dodecanoate transport via vectoral Co-A coupling) | ATP [cytosol] + CoA [cytosol] + H+ [extracellular space] + ddca [extracellular space] -> PPi [cytosol] + 2 H+ [cytosol] + AMP [cytosol] + Lauroyl-CoA [cytosol] | several | 6.2.1.3 | - | -
fatty-acid-CoA ligase (tetradecanoate transport via vectoral Co-A coupling) | ATP [cytosol] + CoA [cytosol] + H+ [extracellular space] + Myristic acid [extracellular space] -> PPi [cytosol] + 2 H+ [cytosol] + AMP [cytosol] + Myristoyl-CoA [cytosol] | several | 6.2.1.3 | - | -
fatty-acid-CoA ligase (tetradecenoate transport via vectoral Co-A coupling) | ATP [cytosol] + CoA [cytosol] + H+ [extracellular space] + tetradecenoate [extracellular space] -> PPi [cytosol] + H+ [cytosol] + AMP [cytosol] + Tetradecenoyl-CoA [cytosol] | several | 6.2.1.3 | - | -
fatty-acid-CoA ligase (hexadecanoate transport via vectoral Co-A coupling) | ATP [cytosol] + CoA [cytosol] + H+ [extracellular space] + Palmitate [extracellular space] -> PPi [cytosol] + 2 H+ [cytosol] + AMP [cytosol] + Palmitoyl-CoA [cytosol] | several | 6.2.1.3 | - | -
fatty-acid-CoA ligase (hexadecenoate transport via vectoral Co-A coupling) | ATP [cytosol] + CoA [cytosol] + H+ [extracellular space] + hexadecenoate [extracellular space] -> PPi [cytosol] + H+ [cytosol] + AMP [cytosol] + Hexadecenoyl-CoA [cytosol] | several | 6.2.1.3 | - | -
fatty-acid-CoA ligase (octadecanoate transport via vectoral Co-A coupling) | ATP [cytosol] + CoA [cytosol] + H+ [extracellular space] + ocdca [extracellular space] -> PPi [cytosol] + 2 H+ [cytosol] + AMP [cytosol] + strcoa [cytosol] | several | 6.2.1.3 | - | -
fatty-acid-CoA ligase (octadecenoate transport via vectoral Co-A coupling) | ATP [cytosol] + CoA [cytosol] + H+ [extracellular space] + octadecenoate [extracellular space] -> PPi [cytosol] + H+ [cytosol] + AMP [cytosol] + Octadecenoyl-CoA [cytosol] | several | 6.2.1.3 | - | -
fatty-acid-CoA ligase (hexanoate transport via vectoral Co-A coupling) | ATP [cytosol] + CoA [cytosol] + H+ [extracellular space] + Hexanoate [extracellular space] -> PPi [cytosol] + 2 H+ [cytosol] + AMP [cytosol] + Hexanoyl-CoA [cytosol] | several | 6.2.1.3 | - | -
fatty-acid-CoA ligase (octanoate transport via vectoral Co-A coupling) | ATP [cytosol] + CoA [cytosol] + H+ [extracellular space] + octanoate [extracellular space] -> PPi [cytosol] + 2 H+ [cytosol] + AMP [cytosol] + Octanoyl-CoA [cytosol] | several | 6.2.1.3 | - | -
fatty-acid--CoA ligase (octadecynoate) | ATP + CoA + octadecynoate -> PPi + AMP + Octadecynoyl-CoA | cytosol | 6.2.1.3 | - | -
acyl-coenzyme A ligase | ATP + CoA + ocdca -> PPi + H+ + AMP + strcoa | cytosol | 6.2.1.3 | - | -
acyl-coenzyme A ligase | ATP + CoA + ddca -> PPi + H+ + AMP + Lauroyl-CoA | cytosol | 6.2.1.3 | - | -
fatty-acid--CoA ligase (decanoate), peroxisomal | ATP + CoA + Decanoate -> PPi + H+ + AMP + Decanoyl-CoA | cytosol | 6.2.1.3 | - | -
1-octanal dehydrogenase (NAD+) | H2O + NAD + octanal <-> 2 H+ + NADH + octanoate | cytosol | 1.2.1.3, 1.1.1.70 | WP_006116615.1 or WP_063353568.1 or WP_089179393.1 or WP_089179531.1 | -
octanoyl-CoA ligase | ATP + CoA + octanoate -> PPi + H+ + AMP + Octanoyl-CoA | cytosol | 6.2.1.3 | - | -
fatty aldehyde dehydrogenase | H2O + NAD + 1-Octanal <-> 2 H+ + NADH + octanoate | cytosol | 1.2.1.3, 1.1.1.70 | WP_006116615.1 or WP_063353568.1 or WP_089179393.1 or WP_089179531.1 | -
fatty-acid--CoA ligase (Iso-C16:1) | ATP + CoA + Fatty acid (Iso-C16:1) <-> PPi + H+ + AMP + Iso-C16:1 CoA | cytosol | 6.2.1.3 | - | -
fatty-acid--CoA ligase (anteiso-C17:1) | ATP + CoA + Fatty acid (Anteiso-C17:1) <-> PPi + H+ + AMP + Anteiso-C17:1 CoA | cytosol | 6.2.1.3 | - | -
fatty-acid--CoA ligase (Iso-C17:1) | ATP + CoA + Fatty acid (Iso-C17:1) <-> PPi + H+ + AMP + Iso-C17:1 CoA | cytosol | 6.2.1.3 | - | -
fatty-acid--CoA ligase (Iso-C14:0) | ATP + CoA + fa1 -> PPi + AMP + Iso-C14:0 CoA | cytosol | 6.2.1.3 | - | -
fatty-acid--CoA ligase (anteiso-C15:0) | ATP + CoA + fa4 -> PPi + AMP + Anteiso-C15:0 CoA | cytosol | 6.2.1.3 | - | -
fatty-acid--CoA ligase (Iso-C15:0) | ATP + CoA + fa3 -> PPi + AMP + Iso-C15:0 CoA | cytosol | 6.2.1.3 | - | -
fatty-acid--CoA ligase (Iso-C16:0) | ATP + CoA + fa6 -> PPi + AMP + Iso-C16:0 CoA | cytosol | 6.2.1.3 | - | -
fatty-acid--CoA ligase (Iso-C17:0) | ATP + CoA + fa11 -> PPi + AMP + Iso-C17:0 CoA | cytosol | 6.2.1.3 | - | -
acyl coa transferase (c18:1(c9)) | ATP + CoA + Oleate -> PPi + H+ + AMP + cis-octadec-9-enoyl-coa | cytosol | 6.2.1.3 | - | -
3-Butyn-1-al:NAD+ oxidoreductase | H2O + NAD + 3-Butyn-1-al <-> 2 H+ + NADH + 3-Butynoate | cytosol | 1.2.1.3, 1.1.1.70 | WP_006116615.1 or WP_063353568.1 or WP_089179393.1 or WP_089179531.1 | -

Subsystem: octane oxidation